Caffeine metabolism in Amycolicicoccus subflavus (strain DSM 45089 / DQS3-9A1)
Subsystem of Path2Models BMID000000141619, a genome-scale metabolic model of Amycolicicoccus subflavus (strain DSM 45089 / DQS3-9A1). It holds 1 reaction and 1 gene.
The model assigns no subsystems; reactions are grouped by the KEGG pathway of their KEGG reaction, so a group may be only a fragment of its pathway. Arrows are two-way because the pipeline did not curate directions.

reaction | equation | compartment | EC | gene rule | PMID
R07981 | 2 H2O + 1,3,7-trimethyluric acid + dioxygen <=> CO(2) + hydrogen peroxide + 3,6,8-Trimethylallantoin | intracellular | 1.7.3.3 | AS9A_4198 | -